One subsystem of B theta (franciscozorrilla/Chalmers-iGEM2018), a genome-scale metabolic model of an organism or community that the file does not name: 4 reactions.

reaction | equation | compartment | EC | gene rule | PMID
malic enzyme (NADP) | L-Malate + NADP+ -> CO2 + NADPH + Pyruvate | c_bth | 1.1.1.40 | - | -
inorganic diphosphatase | H2O + Diphosphate -> H+ + 2 Phosphate | c_bth | 3.6.1.1 | - | -
inorganic triphosphatase | H2O + Triphosphate -> H+ + Phosphate + Diphosphate | c_bth | 3.6.1.25 | - | -
phosphoenolpyruvate carboxykinase | ATP + Oxaloacetate <-> ADP + CO2 + Phosphoenolpyruvate | c_bth | 4.1.1.49 | - | -

Subsystem: Anaplerotic Reactions